AGORA 1.03 Brevibacillus agri 5-2: Heme synthesis
Organism: Brevibacillus agri 5-2
10 reactions and 10 genes.

1. glutamate-1-semialdehyde aminotransferase, EC 5.4.3.8
   L-Glutamate 1-semialdehyde ⇌ 5-Amino-4-oxopentanoate  (cytosol)
   Genes: g.240096.CDS.2345 or g.240096.CDS.3477

2. Porphobilinogen Synthase, EC 4.2.1.24
   2 5-Amino-4-oxopentanoate → 2 Water + proton + Porphobilinogen  (cytosol)
   Genes: g.240096.CDS.3037

3. Hydroxymethylbilane Synthase, EC 2.5.1.61, 4.3.1.8
   Water + 4 Porphobilinogen → Hydroxymethylbilane + 4 Ammonium  (cytosol)
   Genes: g.240096.CDS.3817

4. Uroporphyrinogen-Iii Synthase, EC 4.2.1.75
   Hydroxymethylbilane → Water + Uroporphyrinogen III  (cytosol)
   Genes: g.240096.CDS.3152

5. Uroporphyrinogen Decarboxylase (Uroporphyrinogen Iii), EC 4.1.1.37
   4 proton + Uroporphyrinogen III → 4 carbon dioxide + Coproporphyrinogen III  (cytosol)
   Genes: g.240096.CDS.3788

6. Coproporphyrinogen Oxidase (O2 Required), EC 1.3.3.3
   Coproporphyrinogen III + 2 proton + O2 → 2 carbon dioxide + 2 Water + Protoporphyrinogen IX  (cytosol)
   Genes: g.240096.CDS.926

7. protoporphyrin hydrolase
   3 O2 + 2 Protoporphyrinogen IX → 6 Water + 2 Protoporphyrin  (cytosol)
   Genes: g.240096.CDS.3110

8. Ferrochelatase, Cytosol
   Fe2+ + Protoporphyrin → 2 proton + Protoheme  (cytosol)
   Genes: g.240096.CDS.3856

9. Heme O synthase, EC 2.5.1.-
   Farnesyl diphosphate + Water + Protoheme → Heme O + Diphosphate  (cytosol)
   Genes: g.240096.CDS.4049

10. uroporphyrinogen decarboxylase (uroporphyrinogen I)
   UroporphyrinogenI + 4 proton → 4 carbon dioxide + Coproporphyrinogen I  (cytosol)
   Genes: g.240096.CDS.3788

Genes: g.240096.CDS.926, g.240096.CDS.3856, g.240096.CDS.2345, g.240096.CDS.3477, g.240096.CDS.4049, g.240096.CDS.3817, g.240096.CDS.3037, g.240096.CDS.3110, g.240096.CDS.3152, g.240096.CDS.3788